Galactose metabolism in Lactiplantibacillus plantarum
Subsystem of Lactobacillus plantarum strain FBR4 (Tjmoutinho/Lactobacillus), a genome-scale metabolic model of Lactiplantibacillus plantarum. It holds 14 reactions and 17 genes.
The model file names no subsystems; reactions are grouped by the subsystem or pathway that their identifiers have in BiGG, VMH, KEGG or MetaCyc, so a group may be only a fragment of its pathway.

- UDP-glucose <-> UDP-galactose in the cytosol. UDPglucose 4-epimerase (EC 5.1.3.2), encoded by 1590_._197_._peg_._1044 or 1590_._197_._peg_._1191 or 1590_._197_._peg_._835.
- UTP + D-Galactose 1-phosphate <-> PPi + UDP-galactose in the cytosol. UTP:alpha-D-galactose-1-phosphate uridylyltransferase (EC 2.7.7.10), encoded by 1590_._197_._peg_._1190 or 1590_._197_._peg_._144.
- NAD + Galactitol 1-phosphate <-> NADH + H+ + D-Tagatose 6-phosphate in the cytosol. Galactitol-1-phosphate:NAD oxidoreductase (EC 1.1.1.-, 1.1.1.251), encoded by 1590_._197_._peg_._1237 or 1590_._197_._peg_._1237.
- UTP + D-Tagatose 6-phosphate <-> UDP + H+ + D-Tagatose 1,6-biphosphate in the cytosol. UTP:D-Tagatose 6-phosphate 1-phosphotransferase (EC 2.7.1.11), encoded by 1590_._197_._peg_._1797 or 1590_._197_._peg_._2433.
- CTP + D-Tagatose 6-phosphate <-> H+ + CDP + D-Tagatose 1,6-biphosphate in the cytosol. CTP:D-Tagatose 6-phosphate 1-phosphotransferase (EC 2.7.1.11), encoded by 1590_._197_._peg_._1797 or 1590_._197_._peg_._2433.
- ATP + D-Tagatose 6-phosphate <-> ADP + H+ + D-Tagatose 1,6-biphosphate in the cytosol. ATP:D-tagatose-6-phosphate 1-phosphotransferase (EC 2.7.1.11, 2.7.1.144, 2.7.1.56), encoded by 1590_._197_._peg_._844 or 1590_._197_._peg_._221 or (1590_._197_._peg_._1797 or 1590_._197_._peg_._2433) or 1590_._197_._peg_._1192.
- ITP + D-Tagatose 6-phosphate <-> H+ + IDP + D-Tagatose 1,6-biphosphate in the cytosol. ITP:D-Tagatose 6-phosphate 1-phosphotransferase (EC 2.7.1.11), encoded by 1590_._197_._peg_._1797 or 1590_._197_._peg_._2433.
- H2O + Stachyose -> Galactose + Melitose in the cytosol. a-galactosidase (stachyose) (EC 3.2.1.22), encoded by 1590_._197_._peg_._1195 or 1590_._197_._peg_._2806.
- H2O + Melibiose <-> D-Glucose + Galactose in the cytosol. melibiose galactohydrolase (EC 3.2.1.22), encoded by 1590_._197_._peg_._1195 or 1590_._197_._peg_._2806.
- ATP + Galactose <-> ADP + H+ + D-Galactose 1-phosphate in the cytosol. ATP:D-galactose 1-phosphotransferase (EC 2.7.1.6), encoded by 1590_._197_._peg_._1192.
- H2O + Melitose -> Sucrose + Galactose in the cytosol. Raffinose galactohydrolase (EC 3.2.1.22), encoded by 1590_._197_._peg_._1195 or 1590_._197_._peg_._2806.
- H2O + Sucrose -> D-Glucose + D-Fructose in the cytosol. sucrose glucohydrolase (EC 3.2.1.10, 3.2.1.20, 3.2.1.48), encoded by 1590_._197_._peg_._2798 or 1590_._197_._peg_._2801 or 1590_._197_._peg_._2817.
- 2-Dehydro-3-deoxy-D-galactonate 6-phosphate <-> Pyruvate + Glyceraldehyde3-phosphate in the cytosol. 2-dehydro-3-deoxy-D-galactonate-6-phosphate D-glyceraldehyde-3-phosphate-lyase (pyruvate-forming) (EC 4.1.2.21, 4.1.2.55), encoded by 1590_._197_._peg_._2590.
- H2O + Manninotriose -> Galactose + Melibiose in the cytosol. rxn03838 (EC 3.2.1.22), encoded by 1590_._197_._peg_._1195 or 1590_._197_._peg_._2806.